One subsystem of AGORA2 Acinetobacter baumannii IS 251, a genome-scale metabolic model of Acinetobacter baumannii IS 251, version 2.01: 18 reactions and 25 genes.

reaction | equation | compartment | EC | gene rule | PMID
3-deoxy-D-arabino-heptulosonate 7-phosphate synthetase | D-Erythrose 4-phosphate + H2O + Phosphoenolpyruvate => 2-Dehydro-3-deoxy-D-arabino-heptonate 7-phosphate + phosphate | cytosol | 4.1.2.15 | unknown genes and (ACINIS251_RS07760 or ACINIS251_RS19110) | -
3-dehydroquinate synthase | 2-Dehydro-3-deoxy-D-arabino-heptonate 7-phosphate => 3-Dehydroquinate + phosphate | cytosol | 4.2.3.4 | ACINIS251_RS15705 | -
3-dehydroquinate dehydratase, irreversible | 3-Dehydroquinate => 3-Dehydroshikimate + H2O | cytosol | 4.2.1.10 | ACINIS251_RS23560 or ACINIS251_RS07210 | -
3-Dehydroshikimate hydro-lyase | 3-Dehydroshikimate => Protocatechuate + H2O | cytosol | 4.2.1.118 | ACINIS251_RS23555 | -
shikimate dehydrogenase | 3-Dehydroshikimate + H+ + NADPH <=> NADP+ + Shikimate | cytosol | 1.1.1.25 | ACINIS251_RS15320 | -
shikimate kinase | ATP + Shikimate => ADP + H+ + Shikimate 5-phosphate | cytosol | 2.7.1.71 | 903906.3.2263_1.peg | -
3-phosphoshikimate 1-carboxyvinyltransferase | Phosphoenolpyruvate + Shikimate 5-phosphate <=> 5-O-(1-Carboxyvinyl)-3-phosphoshikimate + phosphate | cytosol | 2.5.1.19 | 903906.3.1399_23_6.peg | -
chorismate synthase | 5-O-(1-Carboxyvinyl)-3-phosphoshikimate => chorismate + phosphate | cytosol | 4.2.3.5 | 903906.3.2927.peg | -
chorismate mutase | chorismate => Prephenate | cytosol | 5.4.99.5 | 903906.3.1400_10_13.peg | -
L-arogenate:2-oxoglutarate aminotransferase | L-Arogenate + Oxaloacetate <=> L-aspartate + Prephenate | cytosol | 2.6.1.57 | 903906.3.1419_21.peg or 903906.3.1588_21.peg or 903906.3.1883_21.peg or 903906.3.2440_21.peg or 903906.3.2506_21.peg or 903906.3.28_21.peg or 903906.3.316_16.peg or 903906.3.3530_20.peg or 903906.3.43_21.peg or 903906.3.531_21.peg | -
prephenate dehydratase | H+ + Prephenate => CO2 + H2O + keto-phenylpyruvate | cytosol | 4.2.1.51 | 903906.3.1400_10_13.peg | -
Phenylalanine Transaminase | 2-Oxoglutarate + L-phenylalanine <=> L-glutamate + keto-phenylpyruvate | cytosol | 2.6.1.1, 2.6.1.42, 2.6.1.5, 2.6.1.57, 2.6.1.58, 2.6.1.9 | 903906.3.1419_21.peg or 903906.3.1588_21.peg or 903906.3.1883_21.peg or 903906.3.2440_21.peg or 903906.3.2506_21.peg or 903906.3.28_21.peg or 903906.3.316_16.peg or 903906.3.3530_20.peg or 903906.3.43_21.peg or 903906.3.531_21.peg | -
Phenylpyruvate:Oxygen Oxidoreductase (Hydroxylating, Decarboxylating) | O2 + keto-phenylpyruvate => 2-Hydroxyphenylacetate + CO2 | cytosol | 1.13.11.27 | ACINIS251_RS16820 | -
Quinate:pyrroloquinoline-quinone 5-oxidoreductase | Pyrroloquinoline-quinone + Quinate => 3-Dehydroquinate + Reduced pyrroloquinoline-quinone | cytosol | 1.1.99.25 | ACINIS251_RS23545 | -
Phenylacetaldehyde:NAD+ Oxidoreductase Phenylalanine Metabolism Styrene Degradation | H2O + NAD+ + phenylacetaldehyde => 2 H+ + NADH + phenylacetate | cytosol | 1.2.1.5 | ACINIS251_RS23415 | -
Phenylacetate Coenzyme A Ligase | ATP + CoA + phenylacetate => AMP + phenylacetyl-CoA(4-) + Diphosphate | cytosol | 6.2.1.30 | ACINIS251_RS05485 | -
predicted multicomponent oxygenase/reductase subunit for phenylacetic acid degradation | H2O + O2 + phenylacetyl-CoA(4-) => cis-dihydrodiol derivative of phenylacetyl-CoA | cytosol | 1.14.13.149 | - | -
Beta-ketoadipyl-CoA thiolase | CoA + cis-dihydrodiol derivative of phenylacetyl-CoA + H2O => Acetyl-CoA + 3-hydroxyadipyl-CoA | cytosol | 2.3.1.16 | - | -

Subsystem: Phenylalanine metabolism